One subsystem of Path2Models BMID000000140575, a genome-scale metabolic model of Cryptobacterium curtum (strain ATCC 700683 / DSM 15641 / 12-3): 18 reactions and 18 genes.
The model assigns no subsystems; reactions are grouped by the KEGG pathway of their KEGG reaction, so a group may be only a fragment of its pathway. Arrows are two-way because the pipeline did not curate directions.

1. 3-Phospho-D-glycerate:NAD+ 2-oxidoreductase, EC 1.1.1.95
   H(+) + NADH(2-) + 3-phospho-hydroxypyruvate ⇌ 3-phospho-D-glycerate + NAD(+)  (intracellular)
   Genes: Ccur_03390

2. 2-Phospho-D-glycerate 2,3-phosphomutase, EC 5.4.2.1, 5.4.2.4
   3-phospho-D-glycerate ⇌ 2-phospho-D-glycerate  (intracellular)
   Genes: Ccur_07160 or MetaCyc_GH4Z_718_MONOMER

3. L-Homoserine:NAD+ oxidoreductase, EC 1.1.1.3
   H(+) + NADH(2-) + L-aspartate 4-semialdehyde ⇌ L-homoserine zwitterion + NAD(+)  (intracellular)
   Genes: Ccur_01680

4. L-homoserine:NADP+ oxidoreductase, EC 1.1.1.3
   H(+) + L-aspartate 4-semialdehyde + NADPH ⇌ L-homoserine zwitterion + NADP(+)  (intracellular)
   Genes: Ccur_01680 or MetaCyc_GH4Z_169_MONOMER

5. ATP:L-homoserine O-phosphotransferase, EC 2.7.1.39
   H(+) + O-phosphonato-L-homoserine(2-) + ADP ⇌ ATP + L-homoserine zwitterion  (intracellular)

6. L-Aspartate-4-semialdehyde:NADP+ oxidoreductase (phosphorylating), EC 1.2.1.11
   H(+) + 4-phosphonato-L-aspartic acid(2-) + NADPH ⇌ L-aspartate 4-semialdehyde + NADP(+) + phosphate  (intracellular)
   Genes: Ccur_04100 or MetaCyc_GH4Z_412_MONOMER

7. L-threonine:NAD+ oxidoreductase, EC 1.1.1.103
   2 H(+) + NADH(2-) + L-2-amino-3-oxobutanoate ⇌ L-threonine zwitterion + NAD(+)  (intracellular)

8. O-phospho-L-homoserine phosphate-lyase (adding water;L-threonine-forming), EC 4.2.3.1, 4.2.99.2
   O-phosphonato-L-homoserine(2-) + H2O ⇌ L-threonine zwitterion + phosphate  (intracellular)
   Genes: Ccur_13040 or MetaCyc_GH4Z_1305_MONOMER

9. L-threonine ammonia-lyase (2-oxobutanoate-forming), EC 4.3.1.19
   NH4(+) + 2-oxobutanoate ⇌ L-threonine zwitterion  (intracellular)
   Genes: MetaCyc_GH4Z_1009_MONOMER

10. L-Arginine:glycine amidinotransferase, EC 2.1.4.1
   L-ornithinium(1+) + guanidinoacetic acid zwitterion ⇌ glycine + L-argininium(1+)  (intracellular)
   Genes: Ccur_01930

11. 5,10-Methylenetetrahydrofolate:glycine hydroxymethyltransferase, EC 2.1.2.1
   (6R)-5,10-methylenetetrahydrofolate + H2O + glycine ⇌ L-serine + (6S)-5,6,7,8-tetrahydrofolate  (intracellular)
   Genes: Ccur_12140 or MetaCyc_GH4Z_1216_MONOMER

12. L-serine ammonia-lyase, EC 4.2.1.13, 4.3.1.15, 4.3.1.17, 4.3.1.19
   NH4(+) + pyruvate ⇌ L-serine  (intracellular)
   Genes: Ccur_10070 or MetaCyc_GH4Z_1009_MONOMER

13. L-Serine:glyoxylate aminotransferase, EC 2.6.1.45
   L-serine + glyoxylate ⇌ glycine + 3-hydroxypyruvate  (intracellular)
   Genes: Ccur_12140

14. L-Serine:pyruvate aminotransferase, EC 2.6.1.51
   pyruvate + L-serine ⇌ L-alanine zwitterion + 3-hydroxypyruvate  (intracellular)
   Genes: MetaCyc_GH4Z_592_MONOMER

15. S-aminomethyldihydrolipoylprotein:(6S)-tetrahydrofolate aminomethyltransferase (ammonia-forming), EC 2.1.2.10
   NH4(+) + dihydrolipoylprotein + (6R)-5,10-methylenetetrahydrofolate ⇌ (6S)-5,6,7,8-tetrahydrofolate + S(8)-aminomethyldihydrolipoylprotein  (intracellular)
   Genes: Ccur_12140

16. ATP:L-aspartate 4-phosphotransferase, EC 2.7.2.4
   ATP + L-aspartate(1-) ⇌ 4-phosphonato-L-aspartic acid(2-) + ADP  (intracellular)
   Genes: Ccur_04060 or MetaCyc_GH4Z_408_MONOMER

17. Trimethylaminoacetate:L-homosysteine S-methyltransferase, EC 2.1.1.5
   homocysteine zwitterion + betaine ⇌ N,N-dimethylglycine zwitterion + L-methionine zwitterion  (intracellular)
   Genes: Ccur_05050

18. aminoacetone:oxygen oxidoreductase(deaminating), EC 1.4.3.21, 1.4.3.4
   NH4(+) + hydrogen peroxide + methylglyoxal ⇌ ammonioacetone + H2O + dioxygen  (intracellular)

Subsystem: Glycine, serine and threonine metabolism